One subsystem of SGB_021 (petemeng/metagenomics-best-practices), a genome-scale metabolic model of an organism or community that the file does not name: 14 reactions and 9 genes.

1. (S)-malate:NAD+ oxidoreductase, EC 1.1.1.37
   NAD + L-Malate ⇌ H+ + NADH + Oxaloacetate  (cytosol)
   Genes: SGB_021__k141_53921_3

2. Pyruvate:carbon-dioxide ligase (ADP-forming), EC 6.4.1.1
   Pyruvate + ATP + H2CO3 → Phosphate + H+ + ADP + Oxaloacetate  (cytosol)
   Genes: SGB_021__k141_20108_39

3. (S)-malate hydro-lyase (fumarate-forming), EC 4.2.1.2
   L-Malate ⇌ H2O + Fumarate  (cytosol)
   Genes: SGB_021__k141_57698_2

4. fumarate reductase, EC 1.3.5.1
   Fumarate + Menaquinol 8 → Succinate + Menaquinone 8  (cytosol)
   Genes: SGB_021__k141_20108_21 or SGB_021__k141_33368_2

5. Succinate:CoA ligase (ADP-forming), EC 6.2.1.5
   ATP + CoA + Succinate ⇌ Phosphate + ADP + Succinyl-CoA  (cytosol)
   Genes: SGB_021__k141_54714_26 and SGB_021__k141_54714_27

6. 2-oxoglutarate synthase, EC 1.2.7.3
   H+ + CO2 + Succinyl-CoA + 2 Reducedferredoxin ⇌ 2-Oxoglutarate + CoA + 2 Oxidizedferredoxin  (cytosol)
   Genes: SGB_021__k141_51095_12 and SGB_021__k141_51095_13

7. fumarate reductase complex (i.e. FRD, involved in anaerobic respiration, repressed in aerobic respiration), EC 1.3.5.1
   Succinate + Ubiquinone-8 → Fumarate + Ubiquinol-8  (cytosol)
   Genes: SGB_021__k141_20108_21 or SGB_021__k141_33368_2

8. fumarate reductase, EC 1.3.5.1
   Fumarate + 2-Demethylmenaquinol 8 → Succinate + 2-Demethylmenaquinone 8  (cytosol)
   Genes: SGB_021__k141_20108_21 or SGB_021__k141_33368_2

9. Succinic dehydrogenase, EC 1.3.5.1
   Succinate + Ubiquinone-6 → Fumarate + Ubiquinol-6  (cytosol)
   Genes: SGB_021__k141_20108_21 or SGB_021__k141_33368_2

10. fumarate reductase, EC 1.3.5.1
   Fumarate + Menaquinol6 → Succinate + Menaquinone6  (cytosol)
   Genes: SGB_021__k141_20108_21 or SGB_021__k141_33368_2

11. succinate dehydrogenase (menaquinol 7:0 proton), EC 1.3.5.1
   Fumarate [cytosol] + mql7 [extracellular space] ⇌ Succinate [cytosol] + Menaquinone 7 [extracellular space]
   Genes: SGB_021__k141_20108_21 or SGB_021__k141_33368_2

12. succinate dehydrogenase (methylmenaquinol 7: 0proton), EC 1.3.5.1
   Fumarate [cytosol] + methymenaquinol 7 [extracellular space] → Succinate [cytosol] + methylmenaquinone 7 [extracellular space]
   Genes: SGB_021__k141_20108_21 or SGB_021__k141_33368_2

13. Itaconate:CoA ligase (ADP-forming), EC 6.2.1.5
   H+ + ATP + CoA + Itaconate ⇌ Phosphate + ADP + Itaconyl-CoA  (cytosol)
   Genes: SGB_021__k141_54714_26 and SGB_021__k141_54714_27

14. 3-(3,5-Diiodo-4-hydroxyphenyl)lactate:NAD+ oxidoreductase, EC 1.1.1.37
   NAD + 3-(3,5-Diiodo-4-hydroxyphenyl)lactate ⇌ H+ + NADH + 3,5-Diiodo-4-hydroxyphenylpyruvate  (cytosol)
   Genes: SGB_021__k141_53921_3

Subsystem: incomplete reductive TCA cycle